Chloroalkane and chloroalkene degradation - Acinetobacter baumannii TCDC-AB0715
KEGG pathway abd00625
Organism: Acinetobacter baumannii TCDC-AB0715 (Prokaryotes > Bacteria > other Gammaproteobacteria > Acinetobacter)
Projected from a reference pathway through KEGG orthologs, so not all of it need apply to this organism.
Class: Metabolism > Xenobiotics biodegradation and metabolism

Reactions
  Chloroacetaldehyde => Chloroacetic acid. Chloroacetaldehyde + NAD+ + H2O <=> Chloroacetic acid + NADH + H+ (R05286, EC 1.2.1.3). Catalysed by aldehyde dehydrogenase (NAD+): putative aldehyde dehydrogenase (ABTW07_2857).
  trans-3-Chloro-2-propene-1-ol => trans-3-Chloroallyl aldehyde. trans-3-Chloro-2-propene-1-ol + NAD+ <=> trans-3-Chloroallyl aldehyde + NADH + H+ (R05233, EC 1.1.1.1). Catalysed by alcohol dehydrogenase: ABTW07_3194, ABTW07_2444; S-(hydroxymethyl)glutathione dehydrogenase / alcohol dehydrogenase: ABTW07_2021; alcohol dehydrogenase: ABTW07_2492.
  trans-3-Chloroallyl aldehyde => trans-3-Chloroacrylic acid. trans-3-Chloroallyl aldehyde + H2O <=> trans-3-Chloroacrylic acid + 2 H+ (R05237, EC 1.2.1.3). Catalysed by aldehyde dehydrogenase (NAD+): putative aldehyde dehydrogenase.
  cis-3-Chloro-2-propene-1-ol => cis-3-Chloroallyl aldehyde. cis-3-Chloro-2-propene-1-ol + NAD+ <=> cis-3-Chloroallyl aldehyde + NADH + H+ (R05234, EC 1.1.1.1). Catalysed by alcohol dehydrogenase: ABTW07_3194, ABTW07_2444; S-(hydroxymethyl)glutathione dehydrogenase / alcohol dehydrogenase: ABTW07_2021; alcohol dehydrogenase: ABTW07_2492.
  cis-3-Chloroallyl aldehyde => cis-3-Chloroacrylic acid. cis-3-Chloroallyl aldehyde + H2O <=> cis-3-Chloroacrylic acid + 2 H+ (R05238, EC 1.2.1.3). Catalysed by aldehyde dehydrogenase (NAD+): putative aldehyde dehydrogenase.
